AGORA2 Escherichia coli BCE001 MS16: Plant polysaccharide degradation
Organism: Escherichia coli BCE001 MS16
6 reactions and 6 genes.

1. UDP-apiose:apigenin 7-O-beta-D-glucoside 2-O-beta-D-apiofuranosyltransferase
   Apigenin 7-O-beta-D-glucoside + UDP-apiose <=> Apigenin 7-O-[beta-D-apiosyl-(1->2)-beta-D-glucoside] + H+ + UDP  (cytosol)
   Genes: ECBCE001MS16_RS01310

2. ATP:L-arabinose 1-phosphotransferase
   L-arabinose + ATP <=> ADP + beta-L-Arabinose 1-phosphate  (cytosol)
   Genes: WP_000144052.1 or ECBCE001MS16_RS21850

3. a-galactosidase (melibiose), EC 3.2.1.22
   H2O + Melibiose => D-Galactose + D-glucose  (cytosol)
   Genes: ECBCE001MS16_RS22810

4. a-galactosidase (stachyose), EC 3.2.1.22
   H2O + Stachyose <=> D-Galactose + Raffinose  (cytosol)
   Genes: ECBCE001MS16_RS22810

5. Raffinose galactohydrolase, EC 3.2.1.22
   H2O + Raffinose => D-Galactose + Sucrose  (cytosol)
   Genes: ECBCE001MS16_RS22810

6. sucrose hydrolyzing enzyme, EC 3.2.1.26
   H2O + Sucrose => D-Fructose + D-glucose  (cytosol)
   Genes: ECBCE001MS16_RS03280 or WP_000648996.1